One subsystem of 70255.0 (lanl/friendlyNets), a genome-scale metabolic model of Staphylococcus condimenti: 71 reactions and 55 genes.
The model file names no subsystems; reactions are grouped by the subsystem or pathway that their identifiers have in BiGG, VMH, KEGG or MetaCyc, so a group may be only a fragment of its pathway.

1. XTP pyrophosphohydrolase, EC 3.6.1.-, 3.6.1.19, 3.6.1.66
   XTP + H2O → XMP + PPi + 2 H+  (cytosol)
   Genes: EL167_RS08785 [WP_047132450.1]

2. Xanthosine-5'-phosphate:L-glutamine amido-ligase (AMP-forming), EC 6.3.5.2
   H2O + ATP + L-Glutamine + XMP → PPi + AMP + L-Glutamate + 3 H+ + GMP  (cytosol)
   Genes: guaA [WP_047132259.1] or guaA [WP_047132259.1]

3. inosine-5'-phosphate:NADP+ oxidoreductase (aminating), EC 1.6.6.8, 1.7.1.7
   GMP + NADPH + 2 H+ → NADP + NH3 + IMP  (cytosol)
   Genes: guaC [WP_047131168.1]

4. IMP:L-aspartate ligase (GDP-forming), EC 6.3.4.4
   GTP + L-Aspartate + IMP → Phosphate + GDP + 2 H+ + Adenylosuccinate  (cytosol)
   Genes: EL167_RS00085 [WP_047132000.1]

5. N6-(1,2-dicarboxyethyl)AMP AMP-lyase (fumarate-forming), EC 4.3.2.2
   Adenylosuccinate ⇌ Fumarate + AMP  (cytosol)
   Genes: purB [WP_047132832.1] or purB [WP_047132832.1]

6. 1-(5'-Phosphoribosyl)-5-amino-4-(N-succinocarboxamide)-imidazole AMP-lyase, EC 4.3.2.2
   SAICAR ⇌ H+ + Fumarate + AICAR  (cytosol)
   Genes: purB [WP_047132832.1]

7. 1-(5'-Phosphoribosyl)-5-amino-4-imidazolecarboxamide:pyrophosphate phosphoribosyltransferase, EC 2.4.2.7
   AICAR + PPi + H+ ⇌ 5-Amino-4-imidazolecarboxyamide + PRPP  (cytosol)
   Genes: EL167_RS06150 [WP_047131836.1]

8. IMP:diphosphate phospho-D-ribosyltransferase, EC 2.4.2.8
   PRPP + HYXN → IMP + PPi + H+  (cytosol)
   Genes: hpt [WP_047132202.1]

9. Inosine 5'-monophosphate phosphohydrolase, EC 3.1.3.5, 3.1.3.99
   H2O + IMP → Phosphate + Inosine  (cytosol)
   Genes: EL167_RS12205 [WP_047132947.1] or ppx [WP_047131642.1]

10. inosine:phosphate alpha-D-ribosyltransferase, EC 2.4.2.1, 2.4.2.15
   Phosphate + Inosine ⇌ Ribose 1-phosphate + HYXN  (cytosol)
   Genes: deoD [WP_047132319.1]

11. Inosine ribohydrolase, EC 3.2.2.1, 3.2.2.2, 3.2.2.8
   H2O + Inosine ⇌ D-Ribose + HYXN  (cytosol)
   Genes: rihC [WP_047132927.1]

12. Adenosine ribohydrolase, EC 3.2.2.1, 3.2.2.7, 3.2.2.8
   H2O + Adenosine ⇌ D-Ribose + Adenine  (cytosol)
   Genes: rihC [WP_047132927.1]

13. Xanthosine ribohydrolase, EC 3.2.2.1, 3.2.2.8
   Xanthosine + H2O ⇌ XAN + D-Ribose  (cytosol)
   Genes: rihC [WP_047132927.1]

14. Guanosine ribohydrolase, EC 3.2.2.1, 3.2.2.8
   H2O + Guanosine ⇌ D-Ribose + Guanine  (cytosol)
   Genes: rihC [WP_047132927.1]

15. guanosine:phosphate alpha-D-ribosyltransferase, EC 2.4.2.1, 2.4.2.15
   Phosphate + Guanosine ⇌ Guanine + Ribose 1-phosphate  (cytosol)
   Genes: deoD [WP_047132319.1]

16. GMP:diphosphate 5-phospho-alpha-D-ribosyltransferase, EC 2.4.2.22, 2.4.2.7, 2.4.2.8
   PRPP + Guanine → PPi + H+ + GMP  (cytosol)
   Genes: hpt [WP_047132202.1]

17. Guanosine 5'-monophosphate phosphohydrolase, EC 3.1.3.5
   H2O + GMP → Guanosine + Phosphate  (cytosol)
   Genes: EL167_RS12205 [WP_047132947.1] or ppx [WP_047131642.1]

18. ATP:GMP phosphotransferase, EC 2.7.4.8
   ATP + H+ + GMP ⇌ ADP + GDP  (cytosol)
   Genes: gmk [WP_015900078.1]

19. Deoxyguanosine:orthophosphate ribosyltransferase, EC 2.4.2.1, 2.4.2.4
   Phosphate + Deoxyguanosine ⇌ Guanine + deoxyribose-1-phosphate  (cytosol)
   Genes: deoD [WP_047132319.1]

20. Deoxyadenosine:orthophosphate ribosyltransferase, EC 2.4.2.1
   Phosphate + Deoxyadenosine ⇌ Adenine + deoxyribose-1-phosphate  (cytosol)
   Genes: deoD [WP_047132319.1]

21. AMP:diphosphate phospho-D-ribosyltransferase, EC 2.4.2.7, 2.4.2.8
   PRPP + Adenine → PPi + AMP + H+  (cytosol)
   Genes: EL167_RS06150 [WP_047131836.1]

22. Adenosine:phosphate alpha-D-ribosyltransferase, EC 2.4.2.1
   Phosphate + Adenosine ⇌ Adenine + Ribose 1-phosphate  (cytosol)
   Genes: deoD [WP_047132319.1]

23. Xanthosine:orthophosphate ribosyltransferase, EC 2.4.2.-, 2.4.2.1
   Phosphate + Xanthosine ⇌ XAN + Ribose 1-phosphate  (cytosol)
   Genes: deoD [WP_047132319.1]

24. XMP:pyrophosphate phosphoribosyltransferase, EC 2.4.2.22, 2.4.2.8
   PRPP + XAN → PPi + H+ + XMP  (cytosol)
   Genes: xpt [WP_047132262.1]

25. Xanthosine 5'-phosphate phosphohydrolase, EC 3.1.3.5
   H2O + XMP → Phosphate + Xanthosine  (cytosol)
   Genes: EL167_RS12205 [WP_047132947.1] or ppx [WP_047131642.1]

26. IMP:NAD+ oxidoreductase, EC 1.1.1.205
   H2O + NAD + IMP ⇌ NADH + H+ + XMP  (cytosol)
   Genes: guaB [WP_047132260.1]

27. Deoxyinosine:orthophosphate ribosyltransferase, EC 2.4.2.1, 2.4.2.4
   Phosphate + Deoxyinosine ⇌ HYXN + deoxyribose-1-phosphate  (cytosol)
   Genes: deoD [WP_047132319.1]

28. IMP 1,2-hydrolase (decyclizing), EC 2.1.2.3, 3.5.4.10
   H2O + IMP ⇌ FAICAR  (cytosol)
   Genes: purH [WP_047132390.1]

29. 10-Formyltetrahydrofolate:5'-phosphoribosyl-5-amino-4-imidazolecarboxamide formyltransferase, EC 2.1.2.3
   10-Formyltetrahydrofolate + AICAR ⇌ Tetrahydrofolate + FAICAR  (cytosol)
   Genes: purH [WP_047132390.1]

30. 10-Formyltetrahydrofolate:5'-phosphoribosylglycinamide formyltransferase, EC 2.1.2.2
   10-Formyltetrahydrofolate + GAR ⇌ H+ + Tetrahydrofolate + N-Formyl-GAR  (cytosol)
   Genes: purN [WP_047132389.1]

31. 5'-Phosphoribosylformylglycinamide:L-glutamine amido-ligase (ADP-forming), EC 6.3.5.3
   H2O + ATP + L-Glutamine + N-Formyl-GAR → ADP + Phosphate + L-Glutamate + H+ + 5'-Phosphoribosylformylglycinamidine  (cytosol)
   Genes: purL [WP_047132386.1] and purQ [WP_047132385.1] and purS [WP_015899943.1]

32. 2-(Formamido)-N1-(5-phosphoribosyl)acetamidine cyclo-ligase (ADP-forming), EC 6.3.3.1
   5'-Phosphoribosylformylglycinamidine + ATP → AIR + ADP + Phosphate + H+  (cytosol)
   Genes: purM [WP_047132388.1]

33. 5-amino-1-(5-phospho-D-ribosyl)imidazole:carbon-dioxide ligase (ADP-forming), EC 6.3.4.18
   ATP + H2CO3 + AIR → ADP + Phosphate + H+ + 5-phosphoribosyl-5-carboxyaminoimidazole  (cytosol)
   Genes: purK [WP_047132383.1]

34. 5-carboxyamino-1-(5-phospho-D-ribosyl)imidazole carboxymutase, EC 5.4.99.18
   5-phosphoribosyl-5-carboxyaminoimidazole ⇌ 5'-Phosphoribosyl-4-carboxy-5-aminoimidazole  (cytosol)
   Genes: purE [WP_041612960.1]

35. 1-(5-Phosphoribosyl)-5-amino-4-carboxyimidazole:L-aspartate ligase (ADP-forming), EC 6.3.2.6
   5'-Phosphoribosyl-4-carboxy-5-aminoimidazole + ATP + L-Aspartate → SAICAR + ADP + Phosphate + H+  (cytosol)
   Genes: purC [WP_047132384.1]

36. 5-phosphoribosylamine:diphosphate phospho-alpha-D-ribosyltransferase (glutamate-amidating), EC 2.4.2.14
   H2O + L-Glutamine + PRPP → 5-Phosphoribosylamine + PPi + L-Glutamate + H+  (cytosol)
   Genes: purF [WP_047132387.1]

37. 5-Phospho-D-ribosylamine:glycine ligase (ADP-forming), EC 6.3.4.13
   ATP + Glycine + 5-Phosphoribosylamine → ADP + Phosphate + H+ + GAR  (cytosol)
   Genes: purD [WP_047132391.1]

38. guanosine-3',5'-bis(diphosphate) 3'-diphosphohydrolase, EC 3.1.7.2
   Guanosine 3',5'-bis(diphosphate) + H2O → GDP + PPi  (cytosol)
   Genes: EL167_RS06155 [WP_047131835.1]

39. ATP:AMP phosphotransferase, EC 2.7.4.3
   ATP + AMP + H+ ⇌ 2 ADP  (cytosol)
   Genes: EL167_RS03745 [WP_047130850.1]

40. 2'-Deoxyguanosine 5'-triphosphate:oxydized-thioredoxin 2'-oxidoreductase, EC 1.17.4.2
   GTP + trdrd → H2O + dGTP + trdox  (cytosol)
   Genes: nrdD [WP_047131491.1]

41. dGTP:pyruvate 2-O-phosphotransferase, EC 2.7.1.40
   dGTP + Pyruvate ⇌ dGDP + Phosphoenolpyruvate + H+  (cytosol)
   Genes: pyk [WP_047131878.1]

42. dATP:pyruvate 2-O-phosphotransferase, EC 2.7.1.40
   Pyruvate + dATP ⇌ Phosphoenolpyruvate + H+ + dADP  (cytosol)
   Genes: pyk [WP_047131878.1]

43. ATP:dAMP phosphotransferase, EC 2.7.4.11, 2.7.4.3
   ATP + H+ + dAMP ⇌ ADP + dADP  (cytosol)
   Genes: EL167_RS03745 [WP_047130850.1]

44. ATP:dADP phosphotransferase, EC 2.7.4.6
   ATP + dADP ⇌ ADP + dATP  (cytosol)
   Genes: ndk [WP_047131055.1]

45. ATP:(d)GMP phosphotransferase, EC 2.7.4.12, 2.7.4.8
   ATP + H+ + dGMP ⇌ ADP + dGDP  (cytosol)
   Genes: gmk [WP_015900078.1]

46. ATP:dGDP phosphotransferase, EC 2.7.4.6
   ATP + dGDP ⇌ ADP + dGTP  (cytosol)
   Genes: ndk [WP_047131055.1]

47. 2'-Deoxyguanosine 5'-triphosphate diphosphohydrolase, EC 3.6.1.-, 3.6.1.19
   H2O + dGTP → PPi + 2 H+ + dGMP  (cytosol)
   Genes: EL167_RS11895 [WP_047132174.1]

48. 2'-Deoxyguanosine 5'-monophosphate phosphohydrolase, EC 3.1.3.5
   dGMP + H2O → Deoxyguanosine + Phosphate  (cytosol)
   Genes: ppx [WP_047131642.1] or EL167_RS12205 [WP_047132947.1] or EL167_RS10585 [WP_047132687.1]

49. ATP:deoxyguanosine 5'-phosphotransferase, EC 2.7.1.113
   ATP + Deoxyguanosine → ADP + H+ + dGMP  (cytosol)
   Genes: EL167_RS11495 [WP_047131397.1] and EL167_RS11500 [WP_047131398.1]

50. ATP:GDP phosphotransferase, EC 2.7.4.6
   ATP + GDP ⇌ ADP + GTP  (cytosol)
   Genes: ndk [WP_047131055.1]

51. Adenosine 5'-monophosphate phosphohydrolase, EC 3.1.3.5
   H2O + AMP → Phosphate + Adenosine  (cytosol)
   Genes: EL167_RS12205 [WP_047132947.1]

52. ATP:IDP phosphotransferase, EC 2.7.4.6
   ATP + IDP ⇌ ADP + ITP  (cytosol)
   Genes: ndk [WP_047131055.1]

53. Inosine 5'-triphosphate pyrophosphohydrolase, EC 3.6.1.-, 3.6.1.19, 3.6.1.8
   ITP + H2O → PPi + 2 H+ + IMP  (cytosol)
   Genes: EL167_RS08785 [WP_047132450.1]

54. ADPribose ribophosphohydrolase, EC 3.6.1.-, 3.6.1.13, 3.6.1.21
   ADPribose + H2O → AMP + 2 H+ + ribose-5-phosphate  (cytosol)
   Genes: EL167_RS06745 [WP_047131032.1]

55. 2'-Deoxyadenosine 5'-diphosphate:oxidized-thioredoxin 2'-oxidoreductase, EC 1.17.4.1
   ADP + trdrd → H2O + dADP + trdox  (cytosol)
   Genes: nrdF [WP_047132708.1] and nrdI [WP_047132780.1] and nrdE [WP_047132709.1]

56. ATP:sulfate adenylyltransferase, EC 2.7.7.4
   Sulfate + ATP → PPi + APS  (cytosol)
   Genes: sat [WP_047132243.1]

57. ATP:adenylylsulfate 3'-phosphotransferase, EC 2.7.1.25
   APS + ATP → 3-phosphoadenylylsulfate + ADP + H+  (cytosol)
   Genes: cysC [WP_047132242.1]

58. GTP:pyruvate 2-O-phosphotransferase, EC 2.7.1.40
   Pyruvate + GTP → GDP + Phosphoenolpyruvate + H+  (cytosol)
   Genes: pyk [WP_047131878.1]

59. ATP:GTP 3'-diphosphotransferase, EC 2.7.6.5
   ATP + GTP → Guanosine 5'-triphosphate,3'-diphosphate + AMP + 2 H+  (cytosol)
   Genes: EL167_RS02560 [WP_047131587.1] or EL167_RS09840 [WP_047131687.1] or EL167_RS06155 [WP_047131835.1]

60. ATP diphosphate-lyase (cyclizing; 3',5'-cyclic-AMP-forming), EC 4.6.1.1
   ATP → cAMP + PPi + H+  (cytosol)
   Genes: EL167_RS09850 [WP_047131685.1]

61. Urea amidohydrolase, EC 3.5.1.5
   H2O + 2 H+ + Urea → CO2 + 2 NH3  (cytosol)
   Genes: (ureC [WP_047132225.1] and ureB [WP_047132224.1] and EL167_RS03415 [WP_047132229.1]) or (ureG [WP_063164641.1] and EL167_RS03385 [WP_047131760.1] and EL167_RS03395 [WP_047132227.1] and ureE [WP_047132226.1])

62. GTP phosphohydrolase (vesicle-releasing), EC 3.6.1.15, 3.6.1.5, 3.6.5.1
   H2O + GTP → Phosphate + GDP + H+  (cytosol)
   Genes: rsgA [WP_047131281.1]

63. GTP diphosphohydrolase (diphosphate-forming), EC 3.6.1.19, 3.6.1.8
   H2O + GTP → PPi + 2 H+ + GMP  (cytosol)
   Genes: EL167_RS11895 [WP_047132174.1]

64. 2'-Deoxyguanosine 5'-diphosphate:oxidized-thioredoxin 2'-oxidoreductase, EC 1.17.4.1
   GDP + trdrd → H2O + dGDP + trdox  (cytosol)
   Genes: (nrdF [WP_047132708.1] and nrdI [WP_047132780.1] and nrdE [WP_047132709.1]) or EL167_RS08150 [WP_047131293.1] or EL167_RS10330 [WP_047132872.1] or trxA [WP_047132443.1]

65. ATP:carbamate phosphotransferase, EC 2.7.2.2
   ATP + CO2 + NH3 ⇌ ADP + 2 H+ + Carbamoylphosphate  (cytosol)
   Genes: arcC [WP_047133083.1]

66. ATP diphosphohydrolase (diphosphate-forming), EC 3.6.1.8
   H2O + ATP → PPi + AMP + 2 H+  (cytosol)
   Genes: EL167_RS11895 [WP_047132174.1]

67. 2'-Deoxyinosine-5'-triphosphate pyrophosphohydrolase, EC 3.6.1.-, 3.6.1.19
   dITP + H2O → PPi + 2 H+ + dIMP  (cytosol)
   Genes: EL167_RS08785 [WP_047132450.1]

68. 2'-Deoxyadenosine 5'-triphosphate:oxydized-thioredoxin 2'-oxidoreductase, EC 1.17.4.2
   ATP + trdrd → H2O + dATP + trdox  (cytosol)
   Genes: nrdD [WP_047131491.1]

69. rxn04457
   5-Hydroxy-2-oxo-4-ureido-2,5-dihydro-1H-imidazole-5-carboxylate → (R)-Allantoin + CO2  (cytosol)

70. ATP:deoxyadenosine 5'-phosphotransferase, EC 2.7.1.76
   ATP + Deoxyadenosine → dAMP + ADP + H+  (cytosol)
   Genes: EL167_RS11495 [WP_047131397.1] and EL167_RS11500 [WP_047131398.1]

71. 2'-Deoxyadenosine 5'-monophosphate phosphohydrolase, EC 3.1.3.5
   H2O + dAMP → Phosphate + Deoxyadenosine  (cytosol)
   Genes: EL167_RS12205 [WP_047132947.1] or ppx [WP_047131642.1]

Subsystem: Purine metabolism